One subsystem of iFF708 (Sophlechim/Modelagem-in-silico-de-plataformas-microbianas-em-escala-gen-mica), a genome-scale metabolic model of Saccharomyces cerevisiae S288C: 16 reactions and 5 genes.

1. ThiC protein
   5-amino-1-(5-phospho-D-ribosyl)imidazole_C8H14N3O7P => 4-amino-5-hydroxymethyl-2-methylpyrimidine_C6H9N3O  (cytosol)

2. Phosphomethylpyrimidine kinase THI20, EC 2.7.4.7
   4-amino-5-hydroxymethyl-2-methylpyrimidine_C6H9N3O + ATP_C10H16N5O13P3 => 4-amino-2-methyl-5-phosphomethylpyrimidine_C6H10N3O4P + ADP_C10H15N5O10P2  (cytosol)
   Genes: THI20 [YOL055C]

3. Phosphomethylpyrimidine kinase THI20, EC 2.7.4.7
   4-amino-2-methyl-5-phosphomethylpyrimidine_C6H10N3O4P + ATP_C10H16N5O13P3 => 4-amino-2-methyl-5-diphosphomethylpyrimidine_C6H11N3O7P2 + ADP_C10H15N5O10P2  (cytosol)
   Genes: THI20 [YOL055C]

4. Thiamin phosphate kinase, EC 2.7.4.16
   thiamin monophosphate_C12H17N4O4PS + ATP_C10H16N5O13P3 <=> thiamin diphosphate_C12H18N4O7P2S + ADP_C10H15N5O10P2  (cytosol)

5. Thiamine pyrophosphokinase, EC 2.7.6.2
   thiamin diphosphate_C12H18N4O7P2S + ATP_C10H16N5O13P3 => thiamin triphosphate_C12H19N4O10P3S + ADP_C10H15N5O10P2  (cytosol)
   Genes: THI80 [YOR143C]

6. Thiamine-phosphate pyrophosphorylase, EC 2.5.1.3
   4-methyl-5-(2-phosphoethyl)-thiazole_C6H10NO4PS + 4-amino-2-methyl-5-diphosphomethylpyrimidine_C6H11N3O7P2 => diphosphate_H4O7P2 + thiamin monophosphate_C12H17N4O4PS  (cytosol)
   Genes: THI6 [YPL214C]

7. (DL)-glycerol-3-phosphatase 2, EC 3.1.3.-
   thiamin monophosphate_C12H17N4O4PS => phosphate_H3O4P + thiamin_C12H17N4OS  (cytosol)

8. Thiamine pyrophosphokinase, EC 2.7.6.2
   thiamin_C12H17N4OS + ATP_C10H16N5O13P3 => thiamin diphosphate_C12H18N4O7P2S + AMP_C10H14N5O7P  (cytosol)
   Genes: THI80 [YOR143C]

9. Thiamine biosynthesis protein THI22
   4-amino-5-hydroxymethyl-2-methylpyrimidine_C6H9N3O + ATP_C10H16N5O13P3 => 4-amino-2-methyl-5-phosphomethylpyrimidine_C6H10N3O4P + ADP_C10H15N5O10P2  (cytosol)
   Genes: THI22 [YPR121W]

10. Phosphomethylpyrimidine kinase THI21, EC 2.7.4.7
   4-amino-5-hydroxymethyl-2-methylpyrimidine_C6H9N3O + ATP_C10H16N5O13P3 => 4-amino-2-methyl-5-phosphomethylpyrimidine_C6H10N3O4P + ADP_C10H15N5O10P2  (cytosol)
   Genes: THI21 [YPL258C]

11. Hypothetical enzyme
   D-glyceraldehyde 3-phosphate_C3H7O6P + pyruvate_C3H4O3 => 1-deoxy-D-threo-2-pentulose_C5H10O5 + phosphate_H3O4P  (cytosol)

12. ThiE protein
   1-deoxy-D-threo-2-pentulose_C5H10O5 + L-tyrosine_C9H11NO3 + L-cysteine_C3H7NO2S => p-methylolphenol_C7H8O2 + 5-(2-hydroxyethyl)-4-methylthiazole_C6H9NOS + CO2_CO2  (cytosol)

13. Hydroxyethylthiazole kinase, EC 2.7.1.50
   5-(2-hydroxyethyl)-4-methylthiazole_C6H9NOS + ATP_C10H16N5O13P3 => 4-methyl-5-(2-phosphoethyl)-thiazole_C6H10NO4PS + ADP_C10H15N5O10P2  (cytosol)
   Genes: THI6 [YPL214C]

14. ThiF protein
   1-deoxy-D-threo-2-pentulose_C5H10O5 + L-tyrosine_C9H11NO3 + L-cysteine_C3H7NO2S => p-methylolphenol_C7H8O2 + 5-(2-hydroxyethyl)-4-methylthiazole_C6H9NOS + CO2_CO2  (cytosol)

15. ThiG protein
   1-deoxy-D-threo-2-pentulose_C5H10O5 + L-tyrosine_C9H11NO3 + L-cysteine_C3H7NO2S => p-methylolphenol_C7H8O2 + 5-(2-hydroxyethyl)-4-methylthiazole_C6H9NOS + CO2_CO2  (cytosol)

16. ThiH protein
   1-deoxy-D-threo-2-pentulose_C5H10O5 + L-tyrosine_C9H11NO3 + L-cysteine_C3H7NO2S => p-methylolphenol_C7H8O2 + 5-(2-hydroxyethyl)-4-methylthiazole_C6H9NOS + CO2_CO2  (cytosol)

Genes: THI6, THI20, THI80, THI22, THI21

Subsystem: Thiamine (vitamin B1) metabolism